Metabolism of other amino acids in Homo sapiens
Subsystem of blankName (saracardoso/Metabolic_Models), a genome-scale metabolic model of Homo sapiens. It holds 12 reactions and 9 genes.

1. MAR07128, EC 2.7.7.4
   ATP + H+ + selenate -> adenylylselenate + PPi  (cytosol)
   Genes: PAPSS1 or PAPSS2
   KEGG R04929; MetaNetX MNXR104310, MNXR109227

2. MAR07129, EC 2.7.1.25
   adenylylselenate + ATP -> 3-phosphoadenylylselenate + ADP + H+  (cytosol)
   Genes: PAPSS1 or PAPSS2
   KEGG R04928; MetaNetX MNXR109226, MNXR95491

3. MAR07130
   3-phosphoadenylylselenate + NADPH -> H+ + NADP+ + PAP + selenite  (cytosol)
   KEGG R04940; MetaNetX MNXR109237

4. MAR07131, EC 1.8.1.9
   4 H+ + 3 NADPH + selenite <-> 3 H2O + 3 NADP+ + selenide  (cytosol)
   Genes: TXNRD2 or TXNRD3 or TXNRD1
   KEGG R03596; MetaNetX MNXR108282

5. MAR07133, EC 4.4.1.16
   alanine + H+ + pyridoxal-phosphate + selenide <-> pyridoxine-phosphate + selenocysteine  (cytosol)
   Genes: SCLY
   KEGG R03599; MetaNetX MNXR104312, MNXR108284

6. MAR07140, EC 2.1.1.9
   H+ + SAH + se-methyl-L-selenocysteine <-> SAM + selenocysteine  (cytosol)
   KEGG R04931; MetaNetX MNXR109228

7. MAR07137, EC 4.4.1.1
   H2O + selenomethionine <-> 2-oxobutyrate + H+ + methaneselenol + NH3  (cytosol)
   Genes: CTH
   KEGG R04770; MetaNetX MNXR109104

8. MAR07141, EC 4.4.1.16
   H2O + se-methyl-L-selenocysteine -> H+ + methaneselenol + NH3 + pyruvate  (cytosol)
   Genes: SCLY
   KEGG R09366; MetaNetX MNXR112795

9. MAR07647, EC 1.4.3.3
   D-alanine + H2O + O2 -> H+ + H2O2 + NH3 + pyruvate  (peroxisome)
   Genes: DAO
   KEGG R05861; MetaNetX MNXR97134

10. MAR08689, EC 1.4.3.3
   D-arginine + H2O + O2 -> 5-guanidino-2-oxopentanoate + H+ + H2O2 + NH3  (peroxisome)
   Genes: DAO
   KEGG R02923; MetaNetX MNXR97151

11. MAR08690, EC 1.4.3.3
   D-ornithine + H2O + O2 -> 5-amino-2-oxopentanoic acid + H+ + H2O2 + NH3  (peroxisome)
   Genes: DAO
   KEGG R02457; MetaNetX MNXR97763

12. MAR13083
   H+ + hypotaurine + NADH + O2 -> H2O + NAD+ + taurine  (cytosol)
   Genes: FMO1
   Evidence: PMID 32156684

Genes: PAPSS1, PAPSS2, TXNRD2, TXNRD3, TXNRD1, SCLY, CTH, DAO, FMO1